C5-branched dibasic acid metabolism in Homo sapiens
Subsystem of SR (SysBioChalmers/EnzymeConstrained_humanModels), a genome-scale metabolic model of Homo sapiens. It holds 4 reactions and 3 genes.

1. HMR_8662, EC 6.2.1.5
   CoA + GTP + itaconate <-> GDP + itaconyl-CoA + Pi  (mitochondria)
   Genes: (SUCLG1 and SUCLG2) or (SUCLA2 and SUCLG1)

2. HMR_8663, EC 6.2.1.5
   ADP + itaconyl-CoA + Pi <-> ATP + CoA + itaconate  (mitochondria)
   Genes: (SUCLG1 and SUCLG2) or (SUCLA2 and SUCLG1)

3. HMR_8667, EC 6.2.1.5
   ADP + mesaconyl-CoA + Pi <-> ATP + CoA + mesaconate  (mitochondria)
   Genes: (SUCLG1 and SUCLG2) or (SUCLA2 and SUCLG1)

4. HMR_8668, EC 6.2.1.5
   CoA + GTP + mesaconate <-> GDP + mesaconyl-CoA + Pi  (mitochondria)
   Genes: (SUCLG1 and SUCLG2) or (SUCLA2 and SUCLG1)